One subsystem of ecoli-GEM-notannoted (hongzhonglu/AlphaGEM), a genome-scale metabolic model of Escherichia coli str. K-12 substr. MG1655: 39 reactions and 41 genes.
The model file names no subsystems; reactions are grouped by the subsystem or pathway that their identifiers have in BiGG, VMH, KEGG or MetaCyc, so a group may be only a fragment of its pathway.

reaction | equation | compartment | EC | gene rule | PMID
adenosylmethionine decarboxylase | S-Adenosyl-L-methionine + H+ → CO2 + S-Adenosylmethioninamine | cytoplasm | 4.1.1.50 | speD [b0120] | -
spermidine synthase | Putrescine + S-Adenosylmethioninamine → 5-Methylthioadenosine + H+ + Spermidine | cytoplasm | - | speE [b0121] | -
methylthioadenosine nucleosidase | H2O + 5-Methylthioadenosine → Adenine + 5-Methylthio-D-ribose | cytoplasm | 3.2.2.16, 3.2.2.9 | mtn [b0159] | -
Glutathionylspermidine synthetase | ATP + Spermidine + Reduced glutathione → H+ + Phosphate + ADP + Glutathionylspermidine | cytoplasm | 6.3.1.8, 6.3.1.9 | gss [b2988] | -
Glutathionylspermidine amidase | H2O + Glutathionylspermidine → Spermidine + Reduced glutathione | cytoplasm | 3.5.1.-, 3.5.1.78 | gss [b2988] | -
Spermidine acetyltransferase | Acetyl-CoA + Spermidine → H+ + Coenzyme A + N1-Acetylspermidine | cytoplasm | - | speG [b1584] | -
Spermidine acetyltransferase (N8) | Acetyl-CoA + Spermidine → H+ + Coenzyme A + N8-Acetylspermidine | cytoplasm | - | speG [b1584] | -
aminopropylcadaverine synthase | S-Adenosylmethioninamine + 1,5-Diaminopentane → 5-Methylthioadenosine + H+ + N-3-aminopropyl-1,5-diaminopentane | cytoplasm | 2.5.1, 2.5.1.16 | speE [b0121] | -
acetylornithine deacetylase | H2O + N2-Acetyl-L-ornithine → Acetate + Ornithine | cytoplasm | 3.5.1.14, 3.5.1.16 | argE [b3957] | -
ornithine carbamoyltransferase | Ornithine + Carbamoyl phosphate ⇌ H+ + Phosphate + L-Citrulline | cytoplasm | 2.1.3.3 | argI [b4254] or argF [b0273] | -
argininosuccinate synthase | L-Aspartate + ATP + L-Citrulline → H+ + Diphosphate + AMP + N(omega)-(L-Arginino)succinate | cytoplasm | 6.3.4.5 | argG [b3172] | -
argininosuccinate lyase | N(omega)-(L-Arginino)succinate ⇌ Fumarate + L-Arginine | cytoplasm | 4.3.2.1 | argH [b3960] | -
arginine decarboxylase | H+ + L-Arginine → CO2 + Agmatine | cytoplasm | 4.1.1.19 | adiA [b4117] | -
agmatinase | H2O + Agmatine → Urea + Putrescine | cytoplasm | 3.5.3.11 | speB [b2937] | -
Putrescine Transaminase | 2-Oxoglutarate + Putrescine → L-Glutamate + 4-Aminobutanal | cytoplasm | 2.6.1.29, 2.6.1.82 | patA [b3073] | -
glutamate 5-kinase | L-Glutamate + ATP → ADP + L-Glutamate 5-phosphate | cytoplasm | 2.7.2.11 | proB [b0242] | -
glutamate-5-semialdehyde dehydrogenase | H+ + Nicotinamide adenine dinucleotide phosphate - reduced + L-Glutamate 5-phosphate → Phosphate + L-Glutamate 5-semialdehyde + Nicotinamide adenine dinucleotide phosphate | cytoplasm | - | proA [b0243] | -
L-glutamate 5-semialdehyde dehydratase (spontaneous) | L-Glutamate 5-semialdehyde → H2O + 1-Pyrroline-5-carboxylate + H+ | cytoplasm | - | none (spontaneous) | -
1-pyrroline-5-carboxylate dehydrogenase | 2 H2O + 1-Pyrroline-5-carboxylate + Nicotinamide adenine dinucleotide → H+ + L-Glutamate + Nicotinamide adenine dinucleotide - reduced | cytoplasm | 1.2.1.88, 1.5.1.12 | putA [b1014] | -
acetylornithine transaminase | 2-Oxoglutarate + N2-Acetyl-L-ornithine ⇌ N-Acetyl-L-glutamate 5-semialdehyde + L-Glutamate | cytoplasm | - | astC [b1748] or argD [b3359] or gabT [b2662] or puuE [b1302] | -
N-acetyl-g-glutamyl-phosphate reductase | N-Acetyl-L-glutamate 5-semialdehyde + Phosphate + Nicotinamide adenine dinucleotide phosphate ⇌ H+ + Nicotinamide adenine dinucleotide phosphate - reduced + N-Acetyl-L-glutamyl 5-phosphate | cytoplasm | 1.2.1.38 | argC [b3958] | -
N-acetylglutamate synthase | L-Glutamate + Acetyl-CoA → H+ + N-Acetyl-L-glutamate + Coenzyme A | cytoplasm | 2.3.1.1 | argA [b2818] | -
acetylglutamate kinase | ATP + N-Acetyl-L-glutamate → ADP + N-Acetyl-L-glutamyl 5-phosphate | cytoplasm | 2.7.2.8 | argB [b3959] | -
pyrroline-5-carboxylate reductase | 1-Pyrroline-5-carboxylate + 2 H+ + Nicotinamide adenine dinucleotide phosphate - reduced → Nicotinamide adenine dinucleotide phosphate + L-Proline | cytoplasm | - | proC [b0386] | -
Proline dehydrogenase (q8) | L-Proline + Ubiquinone-8 → 1-Pyrroline-5-carboxylate + H+ + Ubiquinol-8 | cytoplasm | - | putA [b1014] | -
Aminobutyraldehyde dehydrogenase | H2O + Nicotinamide adenine dinucleotide + 4-Aminobutanal → 2 H+ + Nicotinamide adenine dinucleotide - reduced + 4-Aminobutanoate | cytoplasm | 1.2.1.-, 1.2.1.19, 1.2.1.3 | patD [b1444] | -
4-aminobutyrate transaminase | 2-Oxoglutarate + 4-Aminobutanoate → L-Glutamate + Succinic semialdehyde | cytoplasm | 2.6.1.19 | gabT [b2662] or puuE [b1302] | -
succinate-semialdehyde dehydrogenase (NAD) | H2O + Nicotinamide adenine dinucleotide + Succinic semialdehyde → 2 H+ + Succinate + Nicotinamide adenine dinucleotide - reduced | cytoplasm | - | sad [b1525] | -
succinate-semialdehyde dehydrogenase (NADP) | H2O + Succinic semialdehyde + Nicotinamide adenine dinucleotide phosphate → 2 H+ + Succinate + Nicotinamide adenine dinucleotide phosphate - reduced | cytoplasm | - | sad [b1525] or gabD [b2661] | -
gamma-hydroxybutyrate dehydrogenase (NADH) | H+ + Succinic semialdehyde + Nicotinamide adenine dinucleotide - reduced ⇌ Nicotinamide adenine dinucleotide + gamma-hydroxybutyrate | cytoplasm | 1.1.1.61 | yihU [b3882] | -
Arginine succinyltransferase | L-Arginine + Succinyl-CoA → H+ + Coenzyme A + N2-Succinyl-L-arginine | cytoplasm | 2.3.1.109 | astA [b1747] | -
Succinylarginine dihydrolase | 2 H2O + 2 H+ + N2-Succinyl-L-arginine → CO2 + 2 Ammonium + N2-Succinyl-L-ornithine | cytoplasm | - | astB [b1745] | -
Succinylornithine transaminase | 2-Oxoglutarate + N2-Succinyl-L-ornithine → L-Glutamate + N2-Succinyl-L-glutamate 5-semialdehyde | cytoplasm | - | astC [b1748] | -
Succinylglutamic semialdehyde dehydrogenase | H2O + Nicotinamide adenine dinucleotide + N2-Succinyl-L-glutamate 5-semialdehyde → 2 H+ + Nicotinamide adenine dinucleotide - reduced + N2-Succinyl-L-glutamate | cytoplasm | - | astD [b1746] | -
Succinylglutamate desuccinylase | H2O + N2-Succinyl-L-glutamate → L-Glutamate + Succinate | cytoplasm | - | astE [b1744] | -
Ornithine Decarboxylase | H+ + Ornithine → CO2 + Putrescine | cytoplasm | - | speC [b2965] or speF [b0693] | -
carbamoyl-phosphate synthase (glutamine-hydrolysing) | H2O + Bicarbonate + 2 ATP + L-Glutamine → 2 H+ + L-Glutamate + Phosphate + 2 ADP + Carbamoyl phosphate | cytoplasm | 6.3.5.5 | carA [b0032] and carB [b0033] | -
arginine decarboxylase | H+ + L-Arginine → CO2 + Agmatine | peroxisome | - | speA [b2938] | -
aminopeptidase (pro-gly) | H2O + L-Prolinylglycine → Glycine + L-Proline | cytoplasm | - | pepB [b2523] or pepN [b0932] or pepA [b4260] or pepD [b0237] | -

Genes: proA, patA, speD, speB, adiA, argG, argC, speE, gabT, puuE, sad, astA, astE, gss, argE, putA, speG, argH, carA, carB, proB, proC, argI, argF, astC, astD, argD, gabD, speA, argB, patD, mtn, astB, argA, speC, speF, pepB, pepN, pepA, pepD, yihU

Subsystem: Arginine and proline metabolism